# Arginine and proline metabolism - Ralstonia pseudosolanacearum RS 476
KEGG pathway rpu00330
Organism: Ralstonia pseudosolanacearum RS 476 (Prokaryotes > Bacteria > Betaproteobacteria > Ralstonia)
Projected from a reference pathway through KEGG orthologs, so not all of it need apply to this organism.
Only part of this genome's gene assignments is listed here.
Class: Metabolism > Amino acid metabolism

Polyamine biosynthesis, arginine => agmatine => putrescine => spermidine (module M00133, complete in this genome):
Step 1: L-Arginine => Agmatine. L-Arginine <=> Agmatine + CO2 (R00566, EC 4.1.1.19). Catalysed by arginine decarboxylase: CDC45_12050.
Step 2: Agmatine => Putrescine. Agmatine + H2O <=> Putrescine + Urea (R01157, EC 3.5.3.11). Catalysed by agmatinase: CDC45_25560.
Step 3: New starting compound: S-Adenosyl-L-methionine => S-Adenosylmethioninamine. S-Adenosyl-L-methionine + H+ <=> S-Adenosylmethioninamine + CO2 (R00178, EC 4.1.1.50). Catalysed by S-adenosylmethionine decarboxylase: speD (CDC45_24115).
Step 4: S-Adenosylmethioninamine + Putrescine => Spermidine. S-Adenosylmethioninamine + Putrescine <=> 5'-Methylthioadenosine + Spermidine (R01920, EC 2.5.1.16). Catalysed by spermidine synthase: CDC45_21735, CDC45_24185, CDC45_24350.

Proline biosynthesis, glutamate => proline (module M00015, complete in this genome):
Step 1: L-Glutamate => L-Glutamyl 5-phosphate. ATP + L-Glutamate <=> ADP + L-Glutamyl 5-phosphate (R00239, EC 2.7.2.11). Catalysed by glutamate 5-kinase: CDC45_14350.
Step 2: L-Glutamyl 5-phosphate => L-Glutamate 5-semialdehyde. L-Glutamate 5-semialdehyde + Orthophosphate + NADP+ <=> L-Glutamyl 5-phosphate + NADPH + H+ (R03313, EC 1.2.1.41). Catalysed by glutamate-5-semialdehyde dehydrogenase: CDC45_13960.
Step 3: L-Glutamate 5-semialdehyde <=> (S)-1-Pyrroline-5-carboxylate. L-Glutamate 5-semialdehyde <=> (S)-1-Pyrroline-5-carboxylate + H2O (R03314). Non-enzymatic.
Step 4: (S)-1-Pyrroline-5-carboxylate <=> L-Proline. L-Proline + NADP+ <=> (S)-1-Pyrroline-5-carboxylate + NADPH + H+ (R01251, EC 1.5.1.2). Catalysed by pyrroline-5-carboxylate reductase: CDC45_13655.

Proline degradation, proline => glutamate (module M00970, complete in this genome):
Step 1: L-Proline => (S)-1-Pyrroline-5-carboxylate. L-Proline + Quinone <=> (S)-1-Pyrroline-5-carboxylate + Hydroquinone (R01253, EC 1.5.5.2). Catalysed by RHH-type transcriptional regulator, proline utilization regulon repressor / proline dehydrogenase / delta 1-pyrroline-5-carboxylate dehydrogenase: putA (CDC45_16885).
Step 2: (S)-1-Pyrroline-5-carboxylate <=> L-Glutamate 5-semialdehyde. L-Glutamate 5-semialdehyde <=> (S)-1-Pyrroline-5-carboxylate + H2O (R03314). Non-enzymatic.
Step 3: L-Glutamate 5-semialdehyde => L-Glutamate. L-Glutamate 5-semialdehyde + NADP+ + H2O <=> L-Glutamate + NADPH + H+ (R13148, EC 1.2.1.88). Catalysed by RHH-type transcriptional regulator, proline utilization regulon repressor / proline dehydrogenase / delta 1-pyrroline-5-carboxylate dehydrogenase: putA.

Proline metabolism (module M00972, partly present):
Step 1: L-Ornithine <=> L-Glutamate 5-semialdehyde. L-Ornithine + 2-Oxoglutarate <=> L-Glutamate 5-semialdehyde + L-Glutamate (R00667, EC 2.6.1.13). Catalysed by ornithine--oxo-acid transaminase: rocD (CDC45_00805).
Step 2: L-Glutamate 5-semialdehyde <=> (S)-1-Pyrroline-5-carboxylate. L-Glutamate 5-semialdehyde <=> (S)-1-Pyrroline-5-carboxylate + H2O (R03314). Non-enzymatic.
Step 3: (S)-1-Pyrroline-5-carboxylate <=> L-Proline. L-Proline + NAD+ <=> (S)-1-Pyrroline-5-carboxylate + NADH + H+ (R01248, EC 1.5.1.2). Catalysed by pyrroline-5-carboxylate reductase: CDC45_13655. Alternatively: Reaction R01251 (CDC45_13655), as in step 4 of module M00015.
Step 4: L-Proline => (S)-1-Pyrroline-5-carboxylate. Reaction R01253 (putA), as in step 1 of module M00970.

Further reactions:
N4-Acetylaminobutanal => 4-Acetamidobutanoate. N4-Acetylaminobutanal + NAD+ + H2O <=> 4-Acetamidobutanoate + NADH + H+ (R05050, EC 1.2.1.3). Catalysed by aldehyde dehydrogenase (NAD+): CDC45_07510, CDC45_11975.
gamma-Glutamyl-gamma-aminobutyraldehyde => 4-(L-gamma-Glutamylamino)butanoate. gamma-Glutamyl-gamma-aminobutyraldehyde + NAD+ + H2O <=> 4-(L-gamma-Glutamylamino)butanoate + NADH + H+ (R07417, EC 1.2.1.99). Catalysed by 4-(gamma-glutamylamino)butanal dehydrogenase: CDC45_10770.
gamma-Glutamyl-gamma-aminobutyraldehyde => 4-(L-gamma-Glutamylamino)butanoate. gamma-Glutamyl-gamma-aminobutyraldehyde + NADP+ + H2O <=> 4-(L-gamma-Glutamylamino)butanoate + NADPH + H+ (R07418, EC 1.2.1.99). Catalysed by 4-(gamma-glutamylamino)butanal dehydrogenase: CDC45_10770.
L-Arginine => L-Ornithine. L-Arginine + H2O <=> L-Ornithine + Urea (R00551, EC 3.5.3.1). Catalysed by arginase: CDC45_00800.
4-Aminobutyraldehyde => 4-Aminobutanoate. 4-Aminobutyraldehyde + NADP+ + H2O <=> 4-Aminobutanoate + NADPH + H+ (R01986, EC 1.2.1.3). Catalysed by aldehyde dehydrogenase (NAD+): CDC45_07510, CDC45_11975.
4-Aminobutyraldehyde => 4-Aminobutanoate. 4-Aminobutyraldehyde + NAD+ + H2O <=> 4-Aminobutanoate + NADH + H+ (R02549, EC 1.2.1.3). Catalysed by aldehyde dehydrogenase (NAD+): CDC45_07510, CDC45_11975.
Creatinine => N-Methylhydantoin. Creatinine + H2O <=> N-Methylhydantoin + Ammonia (R02922, EC 3.5.4.21). Catalysed by cytosine/creatinine deaminase: CDC45_08210.
L-Glutamate 5-semialdehyde => L-Glutamate. L-Glutamate 5-semialdehyde + NAD+ + H2O <=> L-Glutamate + NADH + H+ (R00245, EC 1.2.1.88). Catalysed by RHH-type transcriptional regulator, proline utilization regulon repressor / proline dehydrogenase / delta 1-pyrroline-5-carboxylate dehydrogenase: putA.
(S)-1-Pyrroline-5-carboxylate => L-Glutamate. (S)-1-Pyrroline-5-carboxylate + NAD+ + 2 H2O <=> L-Glutamate + NADH + H+ (R00707, EC 1.2.1.88). Catalysed by RHH-type transcriptional regulator, proline utilization regulon repressor / proline dehydrogenase / delta 1-pyrroline-5-carboxylate dehydrogenase: putA.
L-Proline => Hydroxyproline. L-Proline + 2-Oxoglutarate + Oxygen <=> Hydroxyproline + Succinate + CO2 (R01252, EC 1.14.11.2). Catalysed by prolyl 4-hydroxylase: CDC45_14325.
L-1-Pyrroline-3-hydroxy-5-carboxylate => Hydroxyproline. Hydroxyproline + NAD+ <=> L-1-Pyrroline-3-hydroxy-5-carboxylate + NADH + H+ (R03291, EC 1.5.1.2). Catalysed by pyrroline-5-carboxylate reductase: CDC45_13655.
L-1-Pyrroline-3-hydroxy-5-carboxylate => Hydroxyproline. Hydroxyproline + NADP+ <=> L-1-Pyrroline-3-hydroxy-5-carboxylate + NADPH + H+ (R03293, EC 1.5.1.2). Catalysed by pyrroline-5-carboxylate reductase: CDC45_13655.
L-4-Hydroxyglutamate semialdehyde => L-erythro-4-Hydroxyglutamate. L-erythro-4-Hydroxyglutamate + NADH + H+ <=> L-4-Hydroxyglutamate semialdehyde + NAD+ + H2O (R05051, EC 1.2.1.88). Catalysed by RHH-type transcriptional regulator, proline utilization regulon repressor / proline dehydrogenase / delta 1-pyrroline-5-carboxylate dehydrogenase: putA.
L-erythro-4-Hydroxyglutamate => (4R)-4-Hydroxy-2-oxoglutarate. L-erythro-4-Hydroxyglutamate + 2-Oxoglutarate <=> (4R)-4-Hydroxy-2-oxoglutarate + L-Glutamate (R05052, EC 2.6.1.1). Catalysed by aspartate aminotransferase: CDC45_05625, CDC45_22335, CDC45_23815.
L-erythro-4-Hydroxyglutamate => (4R)-4-Hydroxy-2-oxoglutarate. D-Aspartate + (4R)-4-Hydroxy-2-oxoglutarate <=> Oxaloacetate + L-erythro-4-Hydroxyglutamate (R05053, EC 2.6.1.21). Catalysed by D-alanine transaminase: CDC45_21190.
L-1-Pyrroline-3-hydroxy-5-carboxylate => L-erythro-4-Hydroxyglutamate. L-1-Pyrroline-3-hydroxy-5-carboxylate + NAD+ + 2 H2O <=> L-erythro-4-Hydroxyglutamate + NADH + H+ (R04444, EC 1.2.1.88). Catalysed by RHH-type transcriptional regulator, proline utilization regulon repressor / proline dehydrogenase / delta 1-pyrroline-5-carboxylate dehydrogenase: putA.
L-1-Pyrroline-3-hydroxy-5-carboxylate => L-erythro-4-Hydroxyglutamate. L-1-Pyrroline-3-hydroxy-5-carboxylate + NADP+ + 2 H2O <=> L-erythro-4-Hydroxyglutamate + NADPH + H+ (R04445, EC 1.2.1.88). Catalysed by RHH-type transcriptional regulator, proline utilization regulon repressor / proline dehydrogenase / delta 1-pyrroline-5-carboxylate dehydrogenase: putA.
1-Pyrroline-2-carboxylate => L-Proline. L-Proline + NAD+ <=> 1-Pyrroline-2-carboxylate + NADH + H+ (R01246, EC 1.5.1.1). Catalysed by 1-piperideine-2-carboxylate/1-pyrroline-2-carboxylate reductase [NAD(P)H]: CDC45_17140.
1-Pyrroline-2-carboxylate => L-Proline. L-Proline + NADP+ <=> 1-Pyrroline-2-carboxylate + NADPH + H+ (R01249, EC 1.5.1.1). Catalysed by 1-piperideine-2-carboxylate/1-pyrroline-2-carboxylate reductase [NAD(P)H]: CDC45_17140.
L-Ornithine <=> L-Proline. L-Ornithine <=> L-Proline + Ammonia (R00671, EC 4.3.1.12). Catalysed by ornithine cyclodeaminase: CDC45_20035.
Peptide => L-Proline. Peptide + H2O <=> L-Proline + Peptide (R00135, EC 3.4.11.5). Catalysed by proline iminopeptidase: pip (CDC45_18585).

Modules complete in this genome:
Polyamine biosynthesis, arginine => agmatine => putrescine => spermidine (M00133)
Proline biosynthesis, glutamate => proline (M00015)
Proline degradation, proline => glutamate (M00970)
